Path2Models BMID000000142024: Pantothenate and CoA biosynthesis
Organism: Helicobacter pylori (strain P12)
21 reactions and 21 genes.
The model assigns no subsystems; reactions are grouped by the KEGG pathway of their KEGG reaction, so a group may be only a fragment of its pathway. Arrows are two-way because the pipeline did not curate directions.

1. L-aspartate 1-carboxy-lyase (beta-alanine-forming), EC 4.1.1.11, 4.1.1.15
   H(+) + L-aspartate(1-) <-> CO(2) + beta-alanine zwitterion  (intracellular)
   Genes: HPP12_0030 or MetaCyc_GJ8D_35_MONOMER
   KEGG R00489

2. (R)-Pantoate:beta-alanine ligase (AMP-forming), EC 6.3.2.1
   H(+) + diphosphate(3-) + AMP + (R)-pantothenate <-> beta-alanine zwitterion + ATP + (R)-pantoate  (intracellular)
   Genes: HPP12_0006 or MetaCyc_GJ8D_6_MONOMER
   KEGG R02473

3. Pantothenate amidohydrolase, EC 3.5.1.22
   H2O + (R)-pantothenate <-> beta-alanine zwitterion + (R)-pantoate  (intracellular)
   Genes: HPP12_0006
   KEGG R02474

4. (R)-4-phosphopantoate:beta-alanine ligase (AMP-forming), EC 6.3.2.36
   H(+) + diphosphate(3-) + AMP + (R)-4'-phosphopantothenate <-> beta-alanine zwitterion + (R)-4-phosphonatopantoate + ATP  (intracellular)
   Genes: MetaCyc_GJ8D_863_MONOMER
   KEGG R09379

5. (R)-Pantoate:NADP+ 2-oxidoreductase, EC 1.1.1.169
   H(+) + NADPH + 2-dehydropantoate <-> NADP(+) + (R)-pantoate  (intracellular)
   KEGG R02472

6. 2,3-Dihydroxy-3-methylbutanoate:NADP+ oxidoreductase (isomerizing), EC 1.1.1.86
   H(+) + 2-acetyllactate + NADPH <-> NADP(+) + 2,3-dihydroxy-3-methylbutanoate  (intracellular)
   Genes: HPP12_1582 or MetaCyc_GJ8D_338_MONOMER
   KEGG R03051, R04439

7. 2,3-Dihydroxy-3-methylbutanoate hydro-lyase, EC 4.2.1.9
   2,3-dihydroxy-3-methylbutanoate <-> H2O + 3-methyl-2-oxobutanoate  (intracellular)
   Genes: MetaCyc_GJ8D_1096_MONOMER
   KEGG R01209, R04441

8. L-Valine:2-oxoglutarate aminotransferase, EC 2.6.1.42, 2.6.1.6
   3-methyl-2-oxobutanoate + L-glutamate <-> L-valine zwitterion + 2-oxoglutarate  (intracellular)
   Genes: HPP12_1446 or MetaCyc_GJ8D_1489_MONOMER
   KEGG R01214

9. 5,10-Methylenetetrahydrofolate:3-methyl-2-oxobutanoate hydroxymethyltransferase, EC 2.1.2.11
   (6R)-5,10-methylenetetrahydrofolate + H2O + 3-methyl-2-oxobutanoate <-> (6S)-5,6,7,8-tetrahydrofolate + 2-dehydropantoate  (intracellular)
   Genes: HPP12_0386 or MetaCyc_GJ8D_399_MONOMER
   KEGG R01226

10. N-[(R)-4'-Phosphopantothenoyl]-L-cysteine carboxy-lyase, EC 4.1.1.36
   H(+) + N-[(R)-4-phosphonatopantothenoyl]-L-cysteinate <-> CO(2) + D-pantetheine 4'-phosphate  (intracellular)
   Genes: HPP12_0847 or MetaCyc_GJ8D_863_MONOMER
   KEGG R03269

11. pyruvate:pyruvate acetaldehydetransferase (decarboxylating), EC 2.2.1.6, 4.1.3.18
   H(+) + 2 pyruvate <-> CO(2) + 2-acetyllactate  (intracellular)
   KEGG R00006, R00226

12. ATP:pantothenate 4'-phosphotransferase, EC 2.7.1.33, 2.7.1.34
   H(+) + D-pantetheine 4'-phosphate + ADP <-> pantetheine + ATP  (intracellular)
   Genes: HPP12_0862
   KEGG R02971

13. ATP:pantetheine-4'-phosphate adenylyltransferase, EC 2.7.7.3
   H(+) + ATP + D-pantetheine 4'-phosphate <-> diphosphate(3-) + 3'-dephospho-CoA(2-)  (intracellular)
   Genes: HPP12_1453 or MetaCyc_GJ8D_1496_MONOMER
   KEGG R03035

14. ATP:dephospho-CoA 3'-phosphotransferase, EC 2.7.1.24
   H(+) + CoA + ADP <-> ATP + 3'-dephospho-CoA(2-)  (intracellular)
   Genes: HPP12_0838 or MetaCyc_GJ8D_853_MONOMER
   KEGG R00130

15. Dephospho-CoA nucleotidohydrolase, EC 3.6.1.9
   H2O + 3'-dephospho-CoA(2-) <-> 2 H(+) + AMP + D-pantetheine 4'-phosphate  (intracellular)
   Genes: HPP12_1453
   KEGG R03036

16. [Acyl-carrier-protein] 4'-pantetheine-phosphohydrolase, EC 3.1.4.14
   H2O + holo-[acyl-carrier protein] <-> apo-[acyl-carrier protein] + D-pantetheine 4'-phosphate  (intracellular)
   KEGG R01623

17. CoA:apo-[acyl-carrier-protein] pantetheinephosphotransferase, EC 2.7.8.-, 2.7.8.7
   CoA + apo-[acyl-carrier protein] <-> adenosine 3',5'-bisphosphate + holo-[acyl-carrier protein]  (intracellular)
   Genes: HPP12_0814 or MetaCyc_GJ8D_829_MONOMER
   KEGG R01625

18. (R)-4'-Phosphopantothenate:L-cysteine ligase, EC 6.3.2.5
   H(+) + diphosphate(3-) + AMP + N-[(R)-4-phosphonatopantothenoyl]-L-cysteinate <-> ATP + (R)-4'-phosphopantothenate + L-cysteine zwitterion  (intracellular)
   Genes: HPP12_0847
   KEGG R04230

19. (R)-4'-Phosphopantothenate:L-cysteine ligase, EC 6.3.2.5
   (R)-4'-phosphopantothenate + L-cysteine zwitterion + CTP(3-) <-> H(+) + diphosphate(3-) + CMP + N-[(R)-4-phosphonatopantothenoyl]-L-cysteinate  (intracellular)
   Genes: HPP12_0847 or MetaCyc_GJ8D_863_MONOMER
   KEGG R04231

20. ATP:pantothenate 4'-phosphotransferase, EC 2.7.1.33
   H(+) + N-[(R)-4-phosphonatopantothenoyl]-L-cysteinate + ADP <-> ATP + N-[(R)-pantothenoyl]-L-cysteinate  (intracellular)
   Genes: HPP12_0862
   KEGG R04391

21. ATP:pantothenate 4'-phosphotransferase, EC 2.7.1.33
   H(+) + (R)-4'-phosphopantothenate + ADP <-> ATP + (R)-pantothenate  (intracellular)
   Genes: HPP12_0862 or MetaCyc_GJ8D_878_MONOMER
   KEGG R03018

Genes: HPP12_1446, MetaCyc_GJ8D_1489_MONOMER, HPP12_0006, MetaCyc_GJ8D_6_MONOMER, HPP12_0030, MetaCyc_GJ8D_35_MONOMER, HPP12_0838, MetaCyc_GJ8D_853_MONOMER, HPP12_0814, MetaCyc_GJ8D_829_MONOMER, HPP12_0862, HPP12_0847, MetaCyc_GJ8D_863_MONOMER, MetaCyc_GJ8D_878_MONOMER, HPP12_0386, MetaCyc_GJ8D_399_MONOMER, HPP12_1582, MetaCyc_GJ8D_338_MONOMER, HPP12_1453, MetaCyc_GJ8D_1496_MONOMER, MetaCyc_GJ8D_1096_MONOMER